v4.1.2 (Halion1/dFBA-Y.lipo): Autophagy - yeast
Organism: Yarrowia lipolytica
15 reactions and 6 genes.

- 4-diphospho-1D-myo-inositol pentakisphosphate + ATP + 2 H+ -> 4,5-bis(diphospho)-1D-myo-inositol tetrakisphosphate + ADP + H2O in the cytoplasm. 4PP-IP5 pyrophosphorylation to 4,5-PP2-IP4 (EC 2.7.4.21), encoded by YALI0F14025g. PMID 17412958. Reaction included due to orthology with S. cerevisiae gene, added by getModelFromHomology
- ATP + H+ + myo-inositol hexakisphosphate -> 5-diphospho-1D-myo-inositol pentakisphosphate + ADP in the cytoplasm. 5-diphosphoinositol-1,2,3,4,6-pentakisphosphate synthase (EC 2.7.4.21), encoded by YALI0F14025g. PMID 11956213. Reaction included due to orthology with S. cerevisiae gene, added by getModelFromHomology
- 6-diphospho-1D-myo-inositol pentakisphosphate + ATP + 2 H+ -> 5,6-bis(diphospho)-1D-myo-inositol tetrakisphosphate + ADP + H2O in the cytoplasm. 6PP-IP5 pyrophosphorylation to 5,6-PP2-IP4 (EC 2.7.4.21), encoded by YALI0F14025g. PMID 17412958. Reaction included due to orthology with S. cerevisiae gene, added by getModelFromHomology
- ATP + 5 H+ + myo-inositol 1,3,4,5,6-pentakisphosphate + 2 phosphate -> 5,6-bis(diphospho)-1D-myo-inositol tetrakisphosphate + ADP + 2 H2O in the cytoplasm. diphosphoinositol-1,3,4,6-tetrakisphosphate synthase (EC 2.7.4.21), encoded by YALI0F14025g. PMID 11956213. Reaction included due to orthology with S. cerevisiae gene, added by getModelFromHomology
- 1D-myo-inositol 1,4,5-trisphosphate + ATP + H+ -> 1D-myo-inositol 1,4,5,6-tetrakisphosphate + ADP in the nucleus. inositol-1,4,5-triphosphate 6-kinase, nucleus (EC 2.7.1.151), encoded by YALI0B11286g. PMID 11956213. Reaction included due to orthology with S. cerevisiae gene, added by getModelFromHomology
- 1D-myo-inositol 1,4,5,6-tetrakisphosphate + ATP + H+ -> ADP + myo-inositol 1,3,4,5,6-pentakisphosphate in the nucleus. inositol-1,4,5,6- tetrakisphosphate 3-kinase, nucleus (EC 2.7.1.151), encoded by YALI0B11286g. PMID 11956213. Reaction included due to orthology with S. cerevisiae gene, added by getModelFromHomology
- 1D-myo-inositol 1,4,5-trisphosphate + ATP + H+ -> 1D-myo-inositol 1,3,4,5-tetrakisphosphate + ADP in the nucleus. inositol-1,4,5-trisphosphate 3-kinase, nucleus (EC 2.7.1.151), encoded by YALI0B11286g. PMID 11956213. Reaction included due to orthology with S. cerevisiae gene, added by getModelFromHomology
- 1D-myo-inositol 1,3,4,5-tetrakisphosphate + ATP + H+ -> ADP + myo-inositol 1,3,4,5,6-pentakisphosphate in the nucleus. inositol-1,3,4,5-triphosphate 6-kinase, nucleus (EC 2.7.1.151), encoded by YALI0B11286g. PMID 11956213. Reaction included due to orthology with S. cerevisiae gene, added by getModelFromHomology
- L-serine + palmitoyl-CoA -> 3-ketosphinganine + CO2 + CoA in the endoplasmic reticulum. serine palmitotransferase (EC 2.3.1.50), encoded by YALI0F15345g and YALI0C03179g. PMID 10713067, 18296751, 2066332, 8058731. Reaction included due to orthology and bidirectional BLAST with S. cerevisiae gene, added by getModelFromHomology, manual curated grRules
- H+ [vacuole] + L-asparagine [vacuole] -> H+ [cytoplasm] + L-asparagine [cytoplasm]. L-aspartate transport, encoded by YALI0E10637g. PMID 11274162. Reaction included due to orthology and bidirectional BLAST with S. cerevisiae gene, added by getModelFromHomology
- H+ [vacuole] + L-glutamine [vacuole] -> H+ [cytoplasm] + L-glutamine [cytoplasm]. L-glutamine transport, encoded by YALI0E10637g. PMID 11274162. Reaction included due to orthology and bidirectional BLAST with S. cerevisiae gene, added by getModelFromHomology
- H+ [vacuole] + L-isoleucine [vacuole] -> H+ [cytoplasm] + L-isoleucine [cytoplasm]. L-isoleucine transport, encoded by YALI0E10637g. PMID 11274162. Reaction included due to orthology and bidirectional BLAST with S. cerevisiae gene, added by getModelFromHomology
- H+ [vacuole] + L-leucine [vacuole] -> H+ [cytoplasm] + L-leucine [cytoplasm]. L-leucine transport, vacuoluar, encoded by YALI0E10637g. PMID 11274162. Reaction included due to orthology and bidirectional BLAST with S. cerevisiae gene, added by getModelFromHomology
- H+ [vacuole] + L-tyrosine [vacuole] -> H+ [cytoplasm] + L-tyrosine [cytoplasm]. L-tyrosine transport, encoded by YALI0E10637g. PMID 11274162. Reaction included due to orthology and bidirectional BLAST with S. cerevisiae gene, added by getModelFromHomology
- H2O + 1-phosphatidyl-1D-myo-inositol 3-phosphate -> phosphate + 1-phosphatidyl-1D-myo-inositol in the cytoplasm. PI 3-P phosphatase (EC 3.1.3.-, 3.1.3.36, 3.1.3.64), encoded by YALI0D06413g. PMID 22345606. Reaction included due to bidirectional BLAST with S. cerevisiae gene, collapsed lipid metabolism